# Arginine and proline metabolism - Porphyrobacter sp. HT-58-2
KEGG pathway phz00330
Organism: Porphyrobacter sp. HT-58-2 (Prokaryotes > Bacteria > Alphaproteobacteria > Porphyrobacter)
Genes are placed on KEGG's reference pathway by orthology. The organism may not use every step.
Class: Metabolism > Amino acid metabolism

Proline biosynthesis, glutamate => proline (module M00015, complete in this genome):
Step 1: L-Glutamate => L-Glutamyl 5-phosphate. ATP + L-Glutamate <=> ADP + L-Glutamyl 5-phosphate (R00239, EC 2.7.2.11). Catalysed by glutamate 5-kinase: CHX26_07120.
Step 2: L-Glutamyl 5-phosphate => L-Glutamate 5-semialdehyde. L-Glutamate 5-semialdehyde + Orthophosphate + NADP+ <=> L-Glutamyl 5-phosphate + NADPH + H+ (R03313, EC 1.2.1.41). Catalysed by glutamate-5-semialdehyde dehydrogenase: CHX26_02195.
Step 3: L-Glutamate 5-semialdehyde <=> (S)-1-Pyrroline-5-carboxylate. L-Glutamate 5-semialdehyde <=> (S)-1-Pyrroline-5-carboxylate + H2O (R03314). Non-enzymatic.
Step 4: (S)-1-Pyrroline-5-carboxylate <=> L-Proline. L-Proline + NADP+ <=> (S)-1-Pyrroline-5-carboxylate + NADPH + H+ (R01251, EC 1.5.1.2). Catalysed by pyrroline-5-carboxylate reductase: CHX26_07090.

Proline degradation, proline => glutamate (module M00970, complete in this genome):
Step 1: L-Proline => (S)-1-Pyrroline-5-carboxylate. L-Proline + Quinone <=> (S)-1-Pyrroline-5-carboxylate + Hydroquinone (R01253, EC 1.5.5.2). Catalysed by RHH-type transcriptional regulator, proline utilization regulon repressor / proline dehydrogenase / delta 1-pyrroline-5-carboxylate dehydrogenase: CHX26_03635.
Step 2: (S)-1-Pyrroline-5-carboxylate <=> L-Glutamate 5-semialdehyde. L-Glutamate 5-semialdehyde <=> (S)-1-Pyrroline-5-carboxylate + H2O (R03314). Non-enzymatic.
Step 3: L-Glutamate 5-semialdehyde => L-Glutamate. L-Glutamate 5-semialdehyde + NADP+ + H2O <=> L-Glutamate + NADPH + H+ (R13148, EC 1.2.1.88). Catalysed by RHH-type transcriptional regulator, proline utilization regulon repressor / proline dehydrogenase / delta 1-pyrroline-5-carboxylate dehydrogenase: CHX26_03635.

Arginine succinyltransferase pathway, arginine => glutamate (module M00879, partly present):
Step 1: L-Arginine => N2-Succinyl-L-arginine. Succinyl-CoA + L-Arginine <=> CoA + N2-Succinyl-L-arginine (R00832, EC 2.3.1.109). Catalysed by arginine N-succinyltransferase: CHX26_13540.
Step 2: N2-Succinyl-L-arginine => N2-Succinyl-L-ornithine. N2-Succinyl-L-arginine + 2 H2O <=> N2-Succinyl-L-ornithine + CO2 + 2 Ammonia (R04189, EC 3.5.3.23). Catalysed by succinylarginine dihydrolase: CHX26_13545.
Step 3: N2-Succinyl-L-ornithine => N-Succinyl-L-glutamate 5-semialdehyde. Reaction R04217. No gene is listed for this step.
Step 4: N-Succinyl-L-glutamate 5-semialdehyde => N-Succinyl-L-glutamate. N-Succinyl-L-glutamate 5-semialdehyde + NAD+ + H2O <=> N-Succinyl-L-glutamate + NADH + H+ (R05049, EC 1.2.1.71). Catalysed by succinylglutamic semialdehyde dehydrogenase: astD (CHX26_07995).
Step 5: N-Succinyl-L-glutamate => L-Glutamate. Reaction R00411. No gene is listed for this step.

Further reactions:
  N-Acetylputrescine => N4-Acetylaminobutanal. N-Acetylputrescine + H2O + Oxygen <=> N4-Acetylaminobutanal + Ammonia + Hydrogen peroxide (R04025, EC 1.4.3.4). Catalysed by monoamine oxidase: CHX26_06030.
  (S)-1-Pyrroline-5-carboxylate <=> L-Proline. L-Proline + NAD+ <=> (S)-1-Pyrroline-5-carboxylate + NADH + H+ (R01248, EC 1.5.1.2). Catalysed by pyrroline-5-carboxylate reductase: CHX26_07090.
  L-Ornithine => Putrescine. L-Ornithine <=> Putrescine + CO2 (R00670, EC 4.1.1.17). Catalysed by ornithine decarboxylase: CHX26_09760.
  4-Guanidinobutanamide => 4-Guanidinobutanoate. 4-Guanidinobutanamide + H2O <=> 4-Guanidinobutanoate + Ammonia (R03180, EC 3.5.1.4). Catalysed by amidase: CHX26_05425, CHX26_12515, CHX26_14985.
  Agmatine => N-Carbamoylputrescine. Agmatine + H2O <=> N-Carbamoylputrescine + Ammonia (R01416, EC 3.5.3.12). Catalysed by agmatine deiminase: CHX26_02635.
  N-Carbamoylputrescine => Putrescine. N-Carbamoylputrescine + H2O <=> Putrescine + CO2 + Ammonia (R01152, EC 3.5.1.53). Catalysed by N-carbamoylputrescine amidase: aguB (CHX26_04100).
  Agmatine => N1-[(S)-3-amino-3-carboxypropyl]agmatine. N1-[(S)-3-amino-3-carboxypropyl]agmatine + NADP+ + H2O <=> Agmatine + L-Aspartate 4-semialdehyde + NADPH + H+ (R13291, EC 1.5.1.55). Catalysed by carboxyaminopropylagmatine dehydrogenase: CHX26_09735.
  N1-[(S)-3-amino-3-carboxypropyl]agmatine => N1-(3-Aminopropyl)agmatine. N1-[(S)-3-amino-3-carboxypropyl]agmatine <=> N1-(3-Aminopropyl)agmatine + CO2 (R13284, EC 4.1.1.127). Catalysed by carboxyaminopropylagmatine decarboxylase: CHX26_09740.
  N-Methylhydantoin <=> N-Carbamoylsarcosine. ATP + N-Methylhydantoin + 2 H2O <=> ADP + Orthophosphate + N-Carbamoylsarcosine (R03187, EC 3.5.2.14). Catalysed by N-methylhydantoinase A: CHX26_13860; N-methylhydantoinase B: CHX26_13865.
  L-Glutamate 5-semialdehyde => L-Glutamate. L-Glutamate 5-semialdehyde + NAD+ + H2O <=> L-Glutamate + NADH + H+ (R00245, EC 1.2.1.88). Catalysed by RHH-type transcriptional regulator, proline utilization regulon repressor / proline dehydrogenase / delta 1-pyrroline-5-carboxylate dehydrogenase: CHX26_03635.
  (S)-1-Pyrroline-5-carboxylate => L-Glutamate. (S)-1-Pyrroline-5-carboxylate + NAD+ + 2 H2O <=> L-Glutamate + NADH + H+ (R00707, EC 1.2.1.88). Catalysed by RHH-type transcriptional regulator, proline utilization regulon repressor / proline dehydrogenase / delta 1-pyrroline-5-carboxylate dehydrogenase: CHX26_03635.
  L-Proline => Hydroxyproline. L-Proline + 2-Oxoglutarate + Oxygen <=> Hydroxyproline + Succinate + CO2 (R01252, EC 1.14.11.2). Catalysed by prolyl 4-hydroxylase: CHX26_08085, CHX26_08535.
  L-1-Pyrroline-3-hydroxy-5-carboxylate => Hydroxyproline. Hydroxyproline + NAD+ <=> L-1-Pyrroline-3-hydroxy-5-carboxylate + NADH + H+ (R03291, EC 1.5.1.2). Catalysed by pyrroline-5-carboxylate reductase: CHX26_07090.
  L-1-Pyrroline-3-hydroxy-5-carboxylate => Hydroxyproline. Hydroxyproline + NADP+ <=> L-1-Pyrroline-3-hydroxy-5-carboxylate + NADPH + H+ (R03293, EC 1.5.1.2). Catalysed by pyrroline-5-carboxylate reductase: CHX26_07090.
  L-4-Hydroxyglutamate semialdehyde => L-erythro-4-Hydroxyglutamate. L-erythro-4-Hydroxyglutamate + NADH + H+ <=> L-4-Hydroxyglutamate semialdehyde + NAD+ + H2O (R05051, EC 1.2.1.88). Catalysed by RHH-type transcriptional regulator, proline utilization regulon repressor / proline dehydrogenase / delta 1-pyrroline-5-carboxylate dehydrogenase: CHX26_03635.
  L-1-Pyrroline-3-hydroxy-5-carboxylate => L-erythro-4-Hydroxyglutamate. L-1-Pyrroline-3-hydroxy-5-carboxylate + NAD+ + 2 H2O <=> L-erythro-4-Hydroxyglutamate + NADH + H+ (R04444, EC 1.2.1.88). Catalysed by RHH-type transcriptional regulator, proline utilization regulon repressor / proline dehydrogenase / delta 1-pyrroline-5-carboxylate dehydrogenase: CHX26_03635.
  L-1-Pyrroline-3-hydroxy-5-carboxylate => L-erythro-4-Hydroxyglutamate. L-1-Pyrroline-3-hydroxy-5-carboxylate + NADP+ + 2 H2O <=> L-erythro-4-Hydroxyglutamate + NADPH + H+ (R04445, EC 1.2.1.88). Catalysed by RHH-type transcriptional regulator, proline utilization regulon repressor / proline dehydrogenase / delta 1-pyrroline-5-carboxylate dehydrogenase: CHX26_03635.

Modules complete in this genome:
  Proline biosynthesis, glutamate => proline (M00015)
  Proline degradation, proline => glutamate (M00970)
